# Cardiolipin Biosynthesis CL(18:2(9Z,11Z)/16:1(9Z)/18:1(9Z)/20:4(5Z,8Z,11Z,14Z)) (PW218156)

Organism: Homo sapiens
Category: Metabolic

## Summary
Cardiolipin (CL) is an important component of the inner mitochondrial membrane where it constitutes about 20% of the total lipid composition. It is essential for the optimal function of numerous enzymes that are involved in mitochondrial energy metabolism (Wikipedia). Cardiolipin biosynthesis occurs mainly in the mitochondria, but there also exists an alternative synthesis route for CDP-diacylglycerol that takes place in the endoplasmic reticulum. This second route may supplement this pathway. All membrane-localized enzymes are coloured dark green in the image. First, dihydroxyacetone phosphate (or glycerone phosphate) from glycolysis is used by the cytosolic enzyme glycerol-3-phosphate dehydrogenase [NAD(+)] to synthesize sn-glycerol 3-phosphate. Second, the mitochondrial outer membrane enzyme glycerol-3-phosphate acyltransferase esterifies an acyl-group to the sn-1 position of sn-glycerol 3-phosphate to form 1-acyl-sn-glycerol 3-phosphate (lysophosphatidic acid or LPA). Third, the enzyme 1-acyl-sn-glycerol-3-phosphate acyltransferase converts LPA into phosphatidic acid (PA or 1,2-diacyl-sn-glycerol 3-phosphate) by esterifying an acyl-group to the sn-2 position of the glycerol backbone. PA is then transferred to the inner mitochondrial membrane to continue cardiolipin synthesis. Fourth, magnesium-dependent phosphatidate cytidylyltransferase catalyzes the conversion of PA into CDP-diacylglycerol. Fifth, CDP-diacylglycerol--glycerol-3-phosphate 3-phosphatidyltransferase synthesizes phosphatidylglycerophosphate (PGP). Sixth, phosphatidylglycerophosphatase and protein-tyrosine phosphatase dephosphorylates PGP to form phosphatidylglycerol (PG). Last, cardiolipin synthase catalyzes the synthesis of cardiolipin by transferring a phosphatidyl group from a second CDP-diacylglycerol to PG. It requires a divalent metal cation cofactor.

## Proteins
Glycerol-3-phosphate dehydrogenase [NAD(+)], cytoplasmic (GPD1, P21695); 1-Acyl-sn-glycerol-3-phosphate acyltransferase epsilon (AGPAT5, Q9NUQ2); Phosphatidate cytidylyltransferase 2 (CDS2, O95674); CDP-diacylglycerol--glycerol-3-phosphate 3-phosphatidyltransferase, mitochondrial (PGS1, Q32NB8); Phosphatidylglycerophosphatase and protein-tyrosine phosphatase 1 (PTPMT1, Q8WUK0); Cardiolipin synthase (CRLS1, Q9UJA2); Glycerol-3-phosphate acyltransferase

## Genes in the diagram
GPAM

## Metabolites
(9Z,11Z)-Octadecadienoyl-CoA; CDP-DG(18:1(9Z)/20:4(5Z,8Z,11Z,14Z)); Coenzyme A; Cytidine monophosphate; Cytidine triphosphate; Dihydroxyacetone phosphate; Glycerol 3-phosphate; Hydrogen Ion; NAD; NADH; Palmitoleyl-CoA; PG(16:0/16:0); Phosphate; Pyrophosphate; Water

## Reactions among these elements
1. Dihydroxyacetone phosphate + NADH => Glycerol 3-phosphate + NAD; enzyme: Glycerol-3-phosphate dehydrogenase [NAD(+)], cytoplasmic (GPD1)

## References
PMID 16678169, PMID 21173190, PMID 22409430, PMID 18238778